Redox Metabolism in Providencia stuartii MRSN 2154
Subsystem of EMBL GEMs Providencia stuartii MRSN 2154, a genome-scale metabolic model of Providencia stuartii MRSN 2154. It holds 3 reactions and 1 gene.
The model file names no subsystems; reactions are grouped by the subsystem or pathway that their identifiers have in BiGG, VMH, KEGG or MetaCyc, so a group may be only a fragment of its pathway.

- Formaldehyde + H2O + NAD+ -> Formate + 2 H+ + NADH in the cytosol. Aldehyde dehydrogenase  formaldehyde  NAD (EC 1.2.1.46), encoded by WP_014658162.1.
- NADP+ + 2 Mycothiol (reduced) <-> H+ + NADPH + Mycothiol (oxidized - dimer) in the cytosol. MYCTR, no gene assigned.
- Oxidized glutathione + 2 Mycothiol (reduced) <-> 2 Reduced glutathione + Mycothiol (oxidized - dimer) in the cytosol. MYCTR2, no gene assigned.